One subsystem of filtered-Reactions.tbl (DriesClose/Validation-PaRMMoSaHN), a genome-scale metabolic model of an organism or community that the file does not name: 42 reactions and 14 genes.

- D-Glucose + ATP -> H+ + ADP + D-glucose-6-phosphate in the cytosol. ATP:D-glucose 6-phosphotransferase (EC 2.7.1.1, 2.7.1.2), encoded by NOEMGP_13210.
- D-glucose-6-phosphate <-> D-fructose-6-phosphate in the cytosol. D-glucose-6-phosphate aldose-ketose-isomerase (EC 5.3.1.9), encoded by NOEMGP_13320.
- ATP + D-fructose-6-phosphate -> H+ + ADP + D-fructose-1,6-bisphosphate in the cytosol. ATP:D-fructose-6-phosphate 1-phosphotransferase (EC 2.7.1.11), encoded by NOEMGP_12630 or NOEMGP_18635.
- D-fructose-1,6-bisphosphate <-> Glycerone-phosphate + Glyceraldehyde3-phosphate in the cytosol. D-fructose-1,6-bisphosphate D-glyceraldehyde-3-phosphate-lyase (glycerone-phosphate-forming) (EC 4.1.2.13, 4.1.2.7), encoded by NOEMGP_08645 or NOEMGP_14735.
- Glyceraldehyde3-phosphate <-> Glycerone-phosphate in the cytosol. D-glyceraldehyde-3-phosphate aldose-ketose-isomerase (EC 5.3.1.1), encoded by NOEMGP_21560.
- Sedoheptulose 1,7-bisphosphate <-> Glycerone-phosphate + D-Erythrose4-phosphate in the cytosol. Sedoheptulose 1,7-bisphosphate D-glyceraldehyde-3-phosphate-lyase (EC 4.1.2.13, 4.1.2.7), encoded by NOEMGP_08645 or NOEMGP_14735.
- D-fructose-1-phosphate <-> Glycerone-phosphate + D-Glyceraldehyde in the cytosol. D-Fructose 1-phosphate D-glyceraldehyde-3-phosphate-lyase (EC 4.1.2.13, 4.1.2.7), encoded by NOEMGP_08645 or NOEMGP_14735.
- 1,6-di-O-phosphonato-beta-D-fructofuranose <-> Glycerone-phosphate + Glyceraldehyde3-phosphate in the cytosol. beta-D-fructose-1,6-bisphosphate D-glyceraldehyde-3-phosphate-lyase (glycerone-phosphate-forming) (EC 4.1.2.13, 4.1.2.7), encoded by NOEMGP_08645 or NOEMGP_14735.
- Phosphate + NAD + Glyceraldehyde3-phosphate <-> H+ + NADH + 1,3-Bisphospho-D-glycerate in the cytosol. D-Glyceraldehyde-3-phosphate:NAD+ oxidoreductase(phosphorylating) (EC 1.2.1.12), encoded by NOEMGP_21550.
- ATP + 3-Phosphoglycerate <-> ADP + 1,3-Bisphospho-D-glycerate in the cytosol. ATP:3-phospho-D-glycerate 1-phosphotransferase (EC 2.7.2.3), encoded by NOEMGP_21555.
- CTP + D-fructose-6-phosphate -> H+ + CDP + D-fructose-1,6-bisphosphate in the cytosol. CTP:D-fructose-6-phosphate 1-phosphotransferase (EC 2.7.1.11), encoded by NOEMGP_12630 or NOEMGP_18635.
- H+ + Phosphoenolpyruvate + CDP -> Pyruvate + CTP in the cytosol. CTP:pyruvate 2-O-phosphotransferase (EC 2.7.1.40), encoded by NOEMGP_21165.
- CTP + Sedoheptulose7-phosphate -> H+ + CDP + Sedoheptulose 1,7-bisphosphate in the cytosol. CTP:Sedoheptulose 7-phosphate 1-phosphotransferase (EC 2.7.1.11), encoded by NOEMGP_12630 or NOEMGP_18635.
- CTP + D-Tagatose 6-phosphate -> H+ + CDP + D-Tagatose 1,6-biphosphate in the cytosol. CTP:D-Tagatose 6-phosphate 1-phosphotransferase (EC 2.7.1.11), encoded by NOEMGP_12630 or NOEMGP_18635.
- CTP + 6-O-phosphonato-beta-D-fructofuranose -> H+ + CDP + 1,6-di-O-phosphonato-beta-D-fructofuranose in the cytosol. CTP:D-fructose-6-phosphate 1-phosphotransferase (EC 2.7.1.11), encoded by NOEMGP_12630 or NOEMGP_18635.
- UTP + D-fructose-6-phosphate -> H+ + UDP + D-fructose-1,6-bisphosphate in the cytosol. UTP:D-fructose-6-phosphate 1-phosphotransferase (EC 2.7.1.11), encoded by NOEMGP_12630 or NOEMGP_18635.
- ITP + D-fructose-6-phosphate -> H+ + IDP + D-fructose-1,6-bisphosphate in the cytosol. ITP:D-fructose-6-phosphate 1-phosphotransferase (EC 2.7.1.11), encoded by NOEMGP_12630 or NOEMGP_18635.
- H+ + Phosphoenolpyruvate + IDP -> Pyruvate + ITP in the cytosol. ITP:pyruvate 2-O-phosphotransferase (EC 2.7.1.40), encoded by NOEMGP_21165.
- ITP + Sedoheptulose7-phosphate -> H+ + IDP + Sedoheptulose 1,7-bisphosphate in the cytosol. ITP:Sedoheptulose 7-phosphate 1-phosphotransferase (EC 2.7.1.11), encoded by NOEMGP_12630 or NOEMGP_18635.
- ITP + D-Tagatose 6-phosphate -> H+ + IDP + D-Tagatose 1,6-biphosphate in the cytosol. ITP:D-Tagatose 6-phosphate 1-phosphotransferase (EC 2.7.1.11), encoded by NOEMGP_12630 or NOEMGP_18635.
- ITP + 6-O-phosphonato-beta-D-fructofuranose -> H+ + IDP + 1,6-di-O-phosphonato-beta-D-fructofuranose in the cytosol. ITP:D-fructose-6-phosphate 1-phosphotransferase (EC 2.7.1.11), encoded by NOEMGP_12630 or NOEMGP_18635.
- beta-D-Glucose 6-phosphate <-> D-fructose-6-phosphate in the cytosol. beta-D-Glucose 6-phosphate ketol-isomerase (EC 5.3.1.9), encoded by NOEMGP_13320.
- D-glucose-6-phosphate <-> beta-D-Glucose 6-phosphate in the cytosol. alpha-D-Glucose 6-phosphate ketol-isomerase (EC 5.3.1.9), encoded by NOEMGP_13320.
- 2-Phospho-D-glycerate <-> H2O + Phosphoenolpyruvate in the cytosol. 2-phospho-D-glycerate hydro-lyase (phosphoenolpyruvate-forming) (EC 4.2.1.11), encoded by NOEMGP_00515.
- H+ + ADP + Phosphoenolpyruvate -> Pyruvate + ATP in the cytosol. ATP:pyruvate 2-O-phosphotransferase (EC 2.7.1.40), encoded by NOEMGP_21165.
- H+ + Phosphoenolpyruvate + GDP -> Pyruvate + GTP in the cytosol. GTP:pyruvate 2-O-phosphotransferase (EC 2.7.1.40), encoded by NOEMGP_21165.
- H+ + UDP + Phosphoenolpyruvate -> Pyruvate + UTP in the cytosol. UTP:pyruvate 2-O-phosphotransferase (EC 2.7.1.40), encoded by NOEMGP_21165.
- UTP + Sedoheptulose7-phosphate -> H+ + UDP + Sedoheptulose 1,7-bisphosphate in the cytosol. UTP:Sedoheptulose 7-phosphate 1-phosphotransferase (EC 2.7.1.11), encoded by NOEMGP_12630 or NOEMGP_18635.
- UTP + D-Tagatose 6-phosphate -> H+ + UDP + D-Tagatose 1,6-biphosphate in the cytosol. UTP:D-Tagatose 6-phosphate 1-phosphotransferase (EC 2.7.1.11), encoded by NOEMGP_12630 or NOEMGP_18635.
- UTP + 6-O-phosphonato-beta-D-fructofuranose -> H+ + UDP + 1,6-di-O-phosphonato-beta-D-fructofuranose in the cytosol. UTP:D-fructose-6-phosphate 1-phosphotransferase (EC 2.7.1.11), encoded by NOEMGP_12630 or NOEMGP_18635.
- H+ + Phosphoenolpyruvate + dADP -> Pyruvate + dATP in the cytosol. dATP:pyruvate 2-O-phosphotransferase (EC 2.7.1.40), encoded by NOEMGP_21165.
- H+ + Phosphoenolpyruvate + dGDP -> Pyruvate + dGTP in the cytosol. dGTP:pyruvate 2-O-phosphotransferase (EC 2.7.1.40), encoded by NOEMGP_21165.
- H+ + Phosphoenolpyruvate + NDP -> Pyruvate + NTP in the cytosol. NTP:pyruvate O2-phosphotransferase (EC 2.7.1.40), encoded by NOEMGP_21165.
- H2O + DPG -> 2 H+ + Phosphate + 3-Phosphoglycerate in the cytosol. 2,3-bisphospho-D-glycerate 2-phosphohydrolase (EC 5.4.2.11, 3.1.3.13), encoded by NOEMGP_02000.
- 2-Phospho-D-glycerate <-> 3-Phosphoglycerate in the cytosol. 2-Phospho-D-glycerate 2,3-phosphomutase (EC 5.4.2.12), encoded by NOEMGP_02000 or NOEMGP_21575.
- ATP + beta-D-Glucose -> H+ + ADP + beta-D-Glucose 6-phosphate in the cytosol. ATP:beta-D-glucose 6-phosphotransferase (EC 2.7.1.1, 2.7.1.2), encoded by NOEMGP_13210.
- ATP + Sedoheptulose7-phosphate -> H+ + ADP + Sedoheptulose 1,7-bisphosphate in the cytosol. ATP:Sedoheptulose 7-phosphate 1-phosphotransferase (EC 2.7.1.11), encoded by NOEMGP_12630 or NOEMGP_18635.
- ATP + D-Tagatose 6-phosphate -> H+ + ADP + D-Tagatose 1,6-biphosphate in the cytosol. ATP:D-tagatose-6-phosphate 1-phosphotransferase (EC 2.7.1.11), encoded by NOEMGP_07300 or NOEMGP_12630 or NOEMGP_18635.
- 3-Phospho-D-erythronate <-> H2O + Phosphoenol-4-deoxy-3-tetrulosonate in the cytosol. 3-Phospho-D-erythronate hydro-lyase (EC 4.2.1.11), encoded by NOEMGP_00515.
- ATP + ALPHA-D-GLUCOSE -> H+ + ADP + 6-O-phosphonato-alpha-D-glucopyranose in the cytosol. ATP:alpha-D-glucose 6-phosphotransferase (EC 2.7.1.1, 2.7.1.2), encoded by NOEMGP_13210.
- 6-O-phosphonato-alpha-D-glucopyranose <-> 6-O-phosphonato-beta-D-fructofuranose in the cytosol. alpha-D-Glucose 6-phosphate ketol-isomerase (EC 5.3.1.9), encoded by NOEMGP_13320.
- ATP + 6-O-phosphonato-beta-D-fructofuranose -> H+ + ADP + 1,6-di-O-phosphonato-beta-D-fructofuranose in the cytosol. ATP:D-fructose-6-phosphate 1-phosphotransferase (EC 2.7.1.11), encoded by NOEMGP_12630 or NOEMGP_18635.

Subsystem: glycolysis III (from glucose)